De Novo Triacylglycerol Biosynthesis TG(20:0/18:1(9Z)/22:0) (PW135252)

Organism: Mus musculus
Category: Metabolic
Propagated by homology from PW019966

Reactions among these elements:
1. Dihydroxyacetone phosphate + NADH => Glycerol 3-phosphate + NAD; enzyme: Glycerol-3-phosphate dehydrogenase [NAD(+)], cytoplasmic (Gpd1)
2. Eicosanoyl-CoA + Glycerol 3-phosphate => Coenzyme A + LysoPA(20:0/0:0); enzyme: Glycerol-3-phosphate acyltransferase (Gpam)
3. LysoPA(20:0/0:0) + Oleoyl-CoA => Coenzyme A + PA(20:0/18:1(9Z)); enzyme: 1-Acyl-sn-glycerol-3-phosphate acyltransferase
4. PA(20:0/18:1(9Z)) + Water => DG(20:0/18:1(9Z)/0:0) + Phosphate; enzyme: Phosphatidate phosphatase
5. DG(20:0/18:1(9Z)/0:0) + Docosanoyl-CoA => TG(20:0/18:1(9Z)/22:0) + Coenzyme A; enzyme: Diacylglycerol O-acyltransferase

Proteins:
Glycerol-3-phosphate dehydrogenase [NAD(+)], cytoplasmic (Gpd1, P13707)

Metabolites:
Coenzyme A; DG(20:0/18:1(9Z)/0:0); Dihydroxyacetone phosphate; Docosanoyl-CoA; Eicosanoyl-CoA; Glycerol 3-phosphate; Hydrogen Ion; LysoPA(20:0/0:0); NAD; NADH; Oleoyl-CoA; PA(20:0/18:1(9Z)); Phosphate; TG(20:0/18:1(9Z)/22:0); Water

Summary:
A triglyceride (TG, triacylglycerol, TAG, or triacylglyceride) is an ester derived from glycerol and three fatty acids. Triglycerides are the main constituents of body fat in humans and other animals, as well as vegetable fat. They are also present in the blood to enable the bidirectional transference of adipose fat and blood glucose from the liver, and are a major component of human skin oils. (Wikipedia) De novo biosynthesis of triglycerides is also known as the phosphatidic acid pathway, and it is mainly associated with the liver and adipose tissue. All membrane-localized enzymes are coloured dark green in the image. First, dihydroxyacetone phosphate (or glycerone phosphate) from glycolysis is used by the cytosolic enzyme glycerol-3-phosphate dehydrogenase [NAD(+)] to synthesize sn-glycerol 3-phosphate. Second, the mitochondrial outer membrane enzyme glycerol-3-phosphate acyltransferase esterifies an acyl-group to the sn-1 position of sn-glycerol 3-phosphate to form 1-acyl-sn-glycerol 3-phosphate (lysophosphatidic acid or LPA). The next three steps are localized to the endoplasmic reticulum membrane. The enzyme 1-acyl-sn-glycerol-3-phosphate acyltransferase converts LPA into phosphatidic acid (1,2-diacyl-sn-glycerol 3-phosphate) by esterifying an acyl-group to the sn-2 position of the glycerol backbone. Next, magnesium-dependent phosphatidate phosphatase catalyzes the conversion of phosphatidic acid into diacylglycerol. Last, the enzyme diacylglycerol O-acyltransferase synthesizes triacylglycerol from diacylglycerol and a fatty acyl-CoA.